Tryptophan metabolism in Pseudomonas fluorescens R124
Subsystem of AGORA2 Pseudomonas fluorescens R124, a genome-scale metabolic model of Pseudomonas fluorescens R124, version 2.01. It holds 9 reactions and 17 genes.
Reactions are grouped by the subsystem they have in other AGORA2 strains.

- 2 Acetyl-CoA <-> Acetoacetyl-CoA + CoA in the cytoplasm. Acetyl Coenzyme A C-Acetyltransferase (EC 2.3.1.9), encoded by I1A_RS12900 or I1A_RS17280 or I1A_RS18525 or I1A_RS19540 or I1A_RS13270 or I1A_RS08690 or I1A_RS03245 or I1A_RS13270 or I1A_RS08690 or I1A_RS18525 or I1A_RS19540 or I1A_RS03245.
- chorismate + L-glutamine -> anthranilate + L-glutamate + H+ + Pyruvate in the cytoplasm. anthranilate synthase (EC 4.1.3.27), encoded by 743713.3.4910_2.peg or 743713.3.4912_1.peg.
- anthranilate + 5-Phospho-alpha-D-ribose 1-diphosphate -> Diphosphate + N-(5-Phospho-D-ribosyl)anthranilate in the cytoplasm. anthranilate phosphoribosyltransferase (EC 2.4.2.18), encoded by 743713.3.4909_5.peg.
- chorismate + Ammonium -> anthranilate + H2O + H+ + Pyruvate in the cytoplasm. anthranilate synthase 2 (EC 4.1.3.27), encoded by I1A_RS24825 and I1A_RS24835.
- 1-(2-Carboxyphenylamino)-1-deoxy-D-ribulose 5-phosphate + H+ -> C-(3-Indolyl)-glycerol 3-phosphate + CO2 + H2O in the cytoplasm. indole-3-glycerol-phosphate synthase (EC 4.1.1.48), encoded by 743713.3.4908_9.peg.
- C-(3-Indolyl)-glycerol 3-phosphate + L-serine -> Glyceraldehyde 3-phosphate + H2O + L-tryptophan in the cytoplasm. tryptophan synthase (indoleglycerol phosphate) (EC 4.2.1.20), encoded by 743713.3.104_11.peg or 743713.3.105_10.peg.
- C-(3-Indolyl)-glycerol 3-phosphate <-> Glyceraldehyde 3-phosphate + Indole in the cytoplasm. (1S,2R)-1-C-(indol-3-yl)glycerol 3-phosphate (EC 4.2.1.20), encoded by I1A_RS00510 and I1A_RS00515.
- Indole + L-serine -> H2O + L-tryptophan in the cytoplasm. tryptophan synthase (indole) (EC 4.2.1.122, 4.2.1.20), encoded by I1A_RS00510 and I1A_RS00515.
- H2O + L-tryptophan -> Indole + Ammonium + Pyruvate in the cytoplasm. Tryptophanase (L-tryptophan) irreversible, no gene assigned.

Genes: I1A_RS12900, I1A_RS17280, I1A_RS18525, I1A_RS19540, I1A_RS13270, I1A_RS08690, I1A_RS03245, 743713.3.4909_5.peg, 743713.3.4910_2.peg, 743713.3.4912_1.peg, I1A_RS24825, I1A_RS24835, 743713.3.4908_9.peg, 743713.3.104_11.peg, 743713.3.105_10.peg, I1A_RS00510, I1A_RS00515